# De Novo Triacylglycerol Biosynthesis TG(18:0/18:4(6Z,9Z,12Z,15Z)/20:4(8Z,11Z,14Z,17Z)) (SMP0074683, PW075699)

Organism: Bos taurus
Category: Metabolic

## Description
A triglyceride (TG, triacylglycerol, TAG, or triacylglyceride) is an ester derived from glycerol and three fatty acids. Triglycerides are the main constituents of body fat in humans and other animals, as well as vegetable fat. They are also present in the blood to enable the bidirectional transference of adipose fat and blood glucose from the liver, and are a major component of human skin oils (Wikipedia). De novo biosynthesis of triglycerides is also known as the phosphatidic acid pathway, and it is mainly associated with the liver and adipose tissue. All membrane-localized enzymes are coloured dark green in the image. First, dihydroxyacetone phosphate (or glycerone phosphate) from glycolysis is used by the cytosolic enzyme glycerol-3-phosphate dehydrogenase [NAD(+)] to synthesize sn-glycerol 3-phosphate. Second, the mitochondrial outer membrane enzyme glycerol-3-phosphate acyltransferase esterifies an acyl-group to the sn-1 position of sn-glycerol 3-phosphate to form 1-acyl-sn-glycerol 3-phosphate (lysophosphatidic acid or LPA). The next three steps are localized to the endoplasmic reticulum membrane. The enzyme 1-acyl-sn-glycerol-3-phosphate acyltransferase converts LPA into phosphatidic acid (1,2-diacyl-sn-glycerol 3-phosphate) by esterifying an acyl-group to the sn-2 position of the glycerol backbone. Next, magnesium-dependent phosphatidate phosphatase catalyzes the conversion of phosphatidic acid into diacylglycerol. Last, the enzyme diacylglycerol O-acyltransferase synthesizes triacylglycerol from diacylglycerol and a fatty acyl-CoA.

## Proteins
Glycerol-3-phosphate dehydrogenase [NAD(+)], cytoplasmic (GPD1, Q5EA88); Dihydroxyacetone phosphate acyltransferase (GNPAT, A4IF87); Lipin 1 (LPIN1, E1BPE8); Diacylglycerol O-acyltransferase 1 (DGAT1, Q8MK44); 1-acyl-sn-glycerol-3-phosphate acyltransferase alpha (AGPAT1, Q95JH2)

## Metabolites
Coenzyme A; DG(18:0/18:4(6Z,9Z,12Z,15Z)/0:0); Dihydroxyacetone phosphate; Eicosatetraenoyl-CoA; Glycerol 3-phosphate; Hydrogen Ion; LPA(18:0/0:0); NAD; NADH; PA(18:0/18:4(6Z,9Z,12Z,15Z)); Phosphate; Stearidonoyl-CoA; Stearoyl-CoA; TG(18:0/18:4(6Z,9Z,12Z,15Z)/20:4(8Z,11Z,14Z,17Z)); Water

## Reactions
1. NADH + Dihydroxyacetone phosphate + Hydrogen Ion => NAD + Glycerol 3-phosphate; catalysed by Glycerol-3-phosphate dehydrogenase [NAD(+)], cytoplasmic (GPD1)
2. Stearoyl-CoA + Glycerol 3-phosphate => Coenzyme A + LPA(18:0/0:0); catalysed by Dihydroxyacetone phosphate acyltransferase (GNPAT)
3. Transport: LPA(18:0/0:0) [Mitochondrial Outer Membrane] => LPA(18:0/0:0) [Endoplasmic Reticulum Membrane]
4. LPA(18:0/0:0) + Stearidonoyl-CoA => Coenzyme A + PA(18:0/18:4(6Z,9Z,12Z,15Z)); catalysed by 1-acyl-sn-glycerol-3-phosphate acyltransferase alpha (AGPAT1)
5. Water + PA(18:0/18:4(6Z,9Z,12Z,15Z)) => DG(18:0/18:4(6Z,9Z,12Z,15Z)/0:0) + Phosphate; catalysed by Lipin 1 (LPIN1)
6. DG(18:0/18:4(6Z,9Z,12Z,15Z)/0:0) + Eicosatetraenoyl-CoA => Coenzyme A + TG(18:0/18:4(6Z,9Z,12Z,15Z)/20:4(8Z,11Z,14Z,17Z)); catalysed by Diacylglycerol O-acyltransferase 1 (DGAT1)

## Linked pathways
Glycolysis via Dihydroxyacetone phosphate